# Pentose and glucuronate interconversions - Pseudoalteromonas sp. R3
KEGG pathway psrr00040
Organism: Pseudoalteromonas sp. R3 (Prokaryotes > Bacteria > other Gammaproteobacteria > Pseudoalteromonas)
Projected from a reference pathway through KEGG orthologs, so not all of it need apply to this organism.
Class: Metabolism > Carbohydrate metabolism

## Reactions
- UDP-glucose <=> UDP-glucuronate. UDP-glucose + H2O + 2 NAD+ <=> UDP-glucuronate + 2 NADH + 2 H+ (R00286, EC 1.1.1.22). Catalysed by UDPglucose 6-dehydrogenase: ELR70_22455.
- D-Glucose 1-phosphate => UDP-glucose. UTP + D-Glucose 1-phosphate <=> Diphosphate + UDP-glucose (R00289, EC 2.7.7.9). Catalysed by UTP--glucose-1-phosphate uridylyltransferase: galU (ELR70_22135).
- D-Ribulose 5-phosphate <=> D-Xylulose 5-phosphate (R01529, EC 5.1.3.1). Catalysed by ribulose-phosphate 3-epimerase: ELR70_05940.
